Pathway: Streptomycin biosynthesis - Bacillus sp. R45
KEGG pathway bacx00521
Organism: Bacillus sp. R45 (Prokaryotes > Bacteria > Bacilli > Bacillus)
Derived from the reference map by orthology, which does not show that the pathway is active here.
Only part of this genome's gene assignments is listed here.
Class: Metabolism > Biosynthesis of other secondary metabolites

Streptomycin is an aminocyclitol-aminoglycoside antibiotic produced by Streptomyces griseus. Streptomycin consists of aminocyclitol (streptidine), 6-deoxyhexose (streptose), and N-methyl-L-glucosamine moieties, which are formed by independent biosynthetic pathways. All of the moieties are derived from D-glucose. The streptidine moiety is synthesized via myo-inositol, which is then oxidized at C-1 and transaminated to give scyllo-inosamine. After phosphorylation, the compound is transamidinated by arginine. The same procedure is repeated at the C-3 position. The streptose moiety is made from D-glucose via a dTDP-glucose pathway. The exact biosynthetic route for the N-methyl-L-glucosamine moiety is unknown, though the biosynthetic gene cluster have been proposed.

## Reactions
  dTDP-glucose => dTDP-4-oxo-6-deoxy-D-glucose. dTDP-glucose <=> dTDP-4-oxo-6-deoxy-D-glucose + H2O (R06513, EC 4.2.1.46). Catalysed by dTDP-glucose 4,6-dehydratase: rfbB (L3V45_17995).
  1D-myo-Inositol 3-phosphate => myo-Inositol. 1D-myo-Inositol 3-phosphate + H2O <=> myo-Inositol + Orthophosphate (R01187, EC 3.1.3.25). Catalysed by myo-inositol-1(or 4)-monophosphatase: suhB (L3V45_07265).
  myo-Inositol => 2,4,6/3,5-Pentahydroxycyclohexanone. myo-Inositol + NAD+ <=> 2,4,6/3,5-Pentahydroxycyclohexanone + NADH + H+ (R01183, EC 1.1.1.18). Catalysed by myo-inositol 2-dehydrogenase / D-chiro-inositol 1-dehydrogenase: L3V45_18805.
